One subsystem of Gut microbiome atlas model msp_1787, a genome-scale metabolic model of Prevotella salivae (metagenomic species pangenome msp_1787): 14 reactions.
The model file names no subsystems; reactions are grouped by the subsystem or pathway that their identifiers have in BiGG, VMH, KEGG or MetaCyc, so a group may be only a fragment of its pathway.

reaction | equation | compartment | EC | gene rule | PMID
L-Arogenate hydro-lyase (decarboxylating) | H+ + Pretyrosine → H2O + CO2 + L-Phenylalanine | cytosol | 4.2.1.51, 4.2.1.91 | - | -
L-arogenate:NAD+ oxidoreductase | NAD + Pretyrosine → NADH + CO2 + L-Tyrosine | cytosol | 1.3.1.43, 1.3.1.79 | - | -
Prephenate hydro-lyase (decarboxylating) | H+ + Prephenate → H2O + CO2 + Phenylpyruvate | cytosol | 4.2.1.51, 4.2.1.91 | - | -
Prephenate:NAD+ oxidoreductase(decarboxylating) | NAD + Prephenate → NADH + CO2 + p-hydroxyphenylpyruvate | cytosol | 1.3.1.12, 1.3.1.43, 1.3.1.52 | - | -
Prephenate:NADP+ oxidoreductase(decarboxylating) | NADP + Prephenate → NADPH + CO2 + p-hydroxyphenylpyruvate | cytosol | 1.3.1.13, 1.3.1.43 | - | -
Phosphoenolpyruvate:D-erythrose-4-phosphate | H2O + Phosphoenolpyruvate + D-Erythrose4-phosphate → Phosphate + H+ + DAHP | cytosol | 2.5.1.54, 4.1.2.15 | - | -
2-Dehydro-3-deoxy-D-arabino-heptonate 7-phosphate phosphate-lyase | DAHP → Phosphate + H+ + 5-Dehydroquinate | cytosol | 4.2.3.4, 4.6.1.3 | - | -
3-Dehydroquinate hydro-lyase | 5-Dehydroquinate → H2O + 3-Dehydroshikimate | cytosol | 4.2.1.10 | - | -
Shikimate:NADP+ 5-oxidoreductase | NADP + Shikimate ⇌ NADPH + H+ + 3-Dehydroshikimate | cytosol | 1.1.1.25, 1.1.1.282 | - | -
ATP:shikimate 3-phosphotransferase | ATP + Shikimate → ADP + 3-phosphoshikimate | cytosol | 2.7.1.71 | - | -
Phosphoenolpyruvate:3-phosphoshikimate | Phosphoenolpyruvate + 3-phosphoshikimate ⇌ Phosphate + H+ + 5-O--1-Carboxyvinyl-3-phosphoshikimate | cytosol | 2.5.1.19 | - | -
5-O-(1-Carboxyvinyl)-3-phosphoshikimate phosphate-lyase | 5-O--1-Carboxyvinyl-3-phosphoshikimate → Phosphate + H+ + Chorismate | cytosol | 4.2.3.5 | - | -
N-(5-Phospho-beta-D-ribosyl)anthranilate ketol-isomerase | N-5-phosphoribosyl-anthranilate ⇌ 1-(2-carboxyphenylamino)-1-deoxyribulose 5-phosphate | cytosol | 5.3.1.24 | - | -
1-(2-Carboxyphenylamino)-1-deoxy-D-ribulose-5-phosphate | H+ + 1-(2-carboxyphenylamino)-1-deoxyribulose 5-phosphate → H2O + CO2 + Indoleglycerol phosphate | cytosol | 4.1.1.48 | - | -

Subsystem: Phenylalanine, tyrosine and tryptophan biosynthesis